One subsystem of KBase model GCF_000015645.1, a genome-scale metabolic model of Prochlorococcus marinus str. AS9601: 6 reactions and 4 genes.
The model file names no subsystems; reactions are grouped by the subsystem or pathway that their identifiers have in BiGG, VMH, KEGG or MetaCyc, so a group may be only a fragment of its pathway.

reaction | equation | compartment | EC | gene rule | PMID
(S)-malate hydro-lyase (fumarate-forming) | L-Malate <=> H2O + Fumarate | cytosol | 4.2.1.2 | A9601_RS16920 | -
Isocitrate:NADP+ oxidoreductase (decarboxylating) | NADP + Isocitrate <=> NADPH + H+ + Oxalosuccinate | cytosol | 1.1.1.42 | A9601_RS17600 | -
oxalosuccinate carboxy-lyase (2-oxoglutarate-forming) | H+ + Oxalosuccinate => CO2 + 2-Oxoglutarate | cytosol | 1.1.1.42, 4.1.1.- | A9601_RS17600 | -
isocitrate hydro-lyase (cis-aconitate-forming) | Isocitrate <=> H2O + cis-Aconitate | cytosol | 4.2.1.3 | A9601_RS18135 | -
citrate hydro-lyase (cis-aconitate-forming) | Citrate <=> H2O + cis-Aconitate | cytosol | 4.2.1.3, 4.2.1.4 | A9601_RS18135 | -
acetyl-CoA:oxaloacetate C-acetyltransferase (thioester-hydrolysing) | H2O + Acetyl-CoA + Oxaloacetate => CoA + H+ + Citrate | cytosol | 2.3.3.1, 2.3.3.16, 2.3.3.3 | A9601_RS09985 | -

Genes: A9601_RS17600, A9601_RS16920, A9601_RS18135, A9601_RS09985

Subsystem: Citrate cycle (TCA cycle)